One subsystem of Model Exported from COBRA Toolbox (hongzhonglu/yeast_GEM_multi_omics_analysis), a genome-scale metabolic model of Saccharomyces cerevisiae S288C: 78 reactions.

- laurate (s_2832) ⇌ laurate (s_2841) in the cytoplasm. laurate transport, ER membrane-lipid particle, no gene assigned.
- myristate (s_2835) ⇌ myristate (s_2844) in the cytoplasm. myristate transport, ER membrane-lipid particle, no gene assigned.
- lignoceric acid (s_2869) ⇌ lignoceric acid (s_2873) in the cytoplasm. lignoceric acid transport, ER membrane-lipid particle, no gene assigned.
- cerotic acid (s_2870) ⇌ cerotic acid (s_2875) in the cytoplasm. cerotic acid transport, ER membrane-lipid particle, no gene assigned.
- triglyceride (1-16:0, 2-16:1, 3-16:0) (s_3011) ⇌ triglyceride (1-16:0, 2-16:1, 3-16:0) (s_3044) in the cytoplasm. TAG (1-16:0, 2-16:1, 3-16:0) transport, ER membrane-lipid particle, no gene assigned.
- triglyceride (1-16:0, 2-16:1, 3-16:1) (s_3019) ⇌ triglyceride (1-16:0, 2-16:1, 3-16:1) (s_3059) in the cytoplasm. TAG (1-16:0, 2-16:1, 3-16:1) transport, ER membrane-lipid particle, no gene assigned.
- triglyceride (1-16:0, 2-16:1, 3-18:0) (s_3027) ⇌ triglyceride (1-16:0, 2-16:1, 3-18:0) (s_3067) in the cytoplasm. TAG (1-16:0, 2-16:1, 3-18:0) transport, ER membrane-lipid particle, no gene assigned.
- triglyceride (1-16:0, 2-16:1, 3-18:1) (s_3035) ⇌ triglyceride (1-16:0, 2-16:1, 3-18:1) (s_3075) in the cytoplasm. TAG (1-16:0, 2-16:1, 3-18:1) transport, ER membrane-lipid particle, no gene assigned.
- triglyceride (1-16:1, 2-16:1, 3-16:0) (s_3013) ⇌ triglyceride (1-16:1, 2-16:1, 3-16:0) (s_3048) in the cytoplasm. TAG (1-16:1, 2-16:1, 3-16:0) transport, ER membrane-lipid particle, no gene assigned.
- triglyceride (1-16:1, 2-16:1, 3-16:1) (s_3021) ⇌ triglyceride (1-16:1, 2-16:1, 3-16:1) (s_3061) in the cytoplasm. TAG (1-16:1, 2-16:1, 3-16:1) transport, ER membrane-lipid particle, no gene assigned.
- triglyceride (1-16:1, 2-16:1, 3-18:0) (s_3029) ⇌ triglyceride (1-16:1, 2-16:1, 3-18:0) (s_3069) in the cytoplasm. TAG (1-16:1, 2-16:1, 3-18:0) transport, ER membrane-lipid particle, no gene assigned.
- triglyceride (1-16:1, 2-16:1, 3-18:1) (s_3037) ⇌ triglyceride (1-16:1, 2-16:1, 3-18:1) (s_3077) in the cytoplasm. TAG (1-16:1, 2-16:1, 3-18:1) transport, ER membrane-lipid particle, no gene assigned.
- triglyceride (1-18:0, 2-16:1, 3-16:0) (s_3015) ⇌ triglyceride (1-18:0, 2-16:1, 3-16:0) (s_3052) in the cytoplasm. TAG (1-18:0, 2-16:1, 3-16:0) transport, ER membrane-lipid particle, no gene assigned.
- triglyceride (1-18:0, 2-16:1, 3-16:1) (s_3023) ⇌ triglyceride (1-18:0, 2-16:1, 3-16:1) (s_3063) in the cytoplasm. TAG (1-18:0, 2-16:1, 3-16:1) transport, ER membrane-lipid particle, no gene assigned.
- triglyceride (1-18:0, 2-16:1, 3-18:0) (s_3031) ⇌ triglyceride (1-18:0, 2-16:1, 3-18:0) (s_3071) in the cytoplasm. TAG (1-18:0, 2-16:1, 3-18:0) transport, ER membrane-lipid particle, no gene assigned.
- triglyceride (1-18:0, 2-16:1, 3-18:1) (s_3039) ⇌ triglyceride (1-18:0, 2-16:1, 3-18:1) (s_3079) in the cytoplasm. TAG (1-18:0, 2-16:1, 3-18:1) transport, ER membrane-lipid particle, no gene assigned.
- triglyceride (1-18:1, 2-16:1, 3-16:0) (s_3017) ⇌ triglyceride (1-18:1, 2-16:1, 3-16:0) (s_3056) in the cytoplasm. TAG (1-18:1, 2-16:1, 3-16:0) transport, ER membrane-lipid particle, no gene assigned.
- triglyceride (1-18:1, 2-16:1, 3-16:1) (s_3025) ⇌ triglyceride (1-18:1, 2-16:1, 3-16:1) (s_3065) in the cytoplasm. TAG (1-18:1, 2-16:1, 3-16:1) transport, ER membrane-lipid particle, no gene assigned.
- triglyceride (1-18:1, 2-16:1, 3-18:0) (s_3033) ⇌ triglyceride (1-18:1, 2-16:1, 3-18:0) (s_3073) in the cytoplasm. TAG (1-18:1, 2-16:1, 3-18:0) transport, ER membrane-lipid particle, no gene assigned.
- triglyceride (1-18:1, 2-16:1, 3-18:1) (s_3041) ⇌ triglyceride (1-18:1, 2-16:1, 3-18:1) (s_3081) in the cytoplasm. TAG (1-18:1, 2-16:1, 3-18:1) transport, ER membrane-lipid particle, no gene assigned.
- triglyceride (1-16:0, 2-18:1, 3-16:0) (s_3012) ⇌ triglyceride (1-16:0, 2-18:1, 3-16:0) (s_3046) in the cytoplasm. TAG (1-16:0, 2-18:1, 3-16:0) transport, ER membrane-lipid particle, no gene assigned.
- triglyceride (1-16:0, 2-18:1, 3-16:1) (s_3020) ⇌ triglyceride (1-16:0, 2-18:1, 3-16:1) (s_3060) in the cytoplasm. TAG (1-16:0, 2-18:1, 3-16:1) transport, ER membrane-lipid particle, no gene assigned.
- triglyceride (1-16:0, 2-18:1, 3-18:0) (s_3028) ⇌ triglyceride (1-16:0, 2-18:1, 3-18:0) (s_3068) in the cytoplasm. TAG (1-16:0, 2-18:1, 3-18:0) transport, ER membrane-lipid particle, no gene assigned.
- triglyceride (1-16:0, 2-18:1, 3-18:1) (s_3036) ⇌ triglyceride (1-16:0, 2-18:1, 3-18:1) (s_3076) in the cytoplasm. TAG (1-16:0, 2-18:1, 3-18:1) transport, ER membrane-lipid particle, no gene assigned.
- triglyceride (1-16:1, 2-18:1, 3-16:0) (s_3014) ⇌ triglyceride (1-16:1, 2-18:1, 3-16:0) (s_3050) in the cytoplasm. TAG (1-16:1, 2-18:1, 3-16:0) transport, ER membrane-lipid particle, no gene assigned.
- triglyceride (1-16:1, 2-18:1, 3-16:1) (s_3022) ⇌ triglyceride (1-16:1, 2-18:1, 3-16:1) (s_3062) in the cytoplasm. TAG (1-16:1, 2-18:1, 3-16:1) transport, ER membrane-lipid particle, no gene assigned.
- triglyceride (1-16:1, 2-18:1, 3-18:0) (s_3030) ⇌ triglyceride (1-16:1, 2-18:1, 3-18:0) (s_3070) in the cytoplasm. TAG (1-16:1, 2-18:1, 3-18:0) transport, ER membrane-lipid particle, no gene assigned.
- triglyceride (1-16:1, 2-18:1, 3-18:1) (s_3038) ⇌ triglyceride (1-16:1, 2-18:1, 3-18:1) (s_3078) in the cytoplasm. TAG (1-16:1, 2-18:1, 3-18:1) transport, ER membrane-lipid particle, no gene assigned.
- triglyceride (1-18:0, 2-18:1, 3-16:0) (s_3016) ⇌ triglyceride (1-18:0, 2-18:1, 3-16:0) (s_3054) in the cytoplasm. TAG (1-18:0, 2-18:1, 3-16:0) transport, ER membrane-lipid particle, no gene assigned.
- triglyceride (1-18:0, 2-18:1, 3-16:1) (s_3024) ⇌ triglyceride (1-18:0, 2-18:1, 3-16:1) (s_3064) in the cytoplasm. TAG (1-18:0, 2-18:1, 3-16:1) transport, ER membrane-lipid particle, no gene assigned.
- triglyceride (1-18:0, 2-18:1, 3-18:0) (s_3032) ⇌ triglyceride (1-18:0, 2-18:1, 3-18:0) (s_3072) in the cytoplasm. TAG (1-18:0, 2-18:1, 3-18:0) transport, ER membrane-lipid particle, no gene assigned.
- triglyceride (1-18:0, 2-18:1, 3-18:1) (s_3040) ⇌ triglyceride (1-18:0, 2-18:1, 3-18:1) (s_3080) in the cytoplasm. TAG (1-18:0, 2-18:1, 3-18:1) transport, ER membrane-lipid particle, no gene assigned.
- triglyceride (1-18:1, 2-18:1, 3-16:0) (s_3018) ⇌ triglyceride (1-18:1, 2-18:1, 3-16:0) (s_3058) in the cytoplasm. TAG (1-18:1, 2-18:1, 3-16:0) transport, ER membrane-lipid particle, no gene assigned.
- triglyceride (1-18:1, 2-18:1, 3-16:1) (s_3026) ⇌ triglyceride (1-18:1, 2-18:1, 3-16:1) (s_3066) in the cytoplasm. TAG (1-18:1, 2-18:1, 3-16:1) transport, ER membrane-lipid particle, no gene assigned.
- triglyceride (1-18:1, 2-18:1, 3-18:0) (s_3034) ⇌ triglyceride (1-18:1, 2-18:1, 3-18:0) (s_3074) in the cytoplasm. TAG (1-18:1, 2-18:1, 3-18:0) transport, ER membrane-lipid particle, no gene assigned.
- triglyceride (1-18:1, 2-18:1, 3-18:1) (s_3042) ⇌ triglyceride (1-18:1, 2-18:1, 3-18:1) (s_3082) in the cytoplasm. TAG (1-18:1, 2-18:1, 3-18:1) transport, ER membrane-lipid particle, no gene assigned.
- episterol (s_3432) ⇌ episterol (s_3660) in the cytoplasm. episterol transport, ER membrane-lipid particle, no gene assigned.
- fecosterol (s_3435) ⇌ fecosterol (s_0703) in the cytoplasm. fecosterol transport, ER membrane-lipid particle, no gene assigned.
- lanosterol (s_3438) ⇌ lanosterol (s_3665) in the cytoplasm. lanosterol transport, ER membrane-lipid particle, no gene assigned.
- zymosterol (s_3444) ⇌ zymosterol (s_1572) in the cytoplasm. zymosterol transport, ER membrane-lipid particle, no gene assigned.
- ergosteryl palmitoleate (s_3443) ⇌ ergosteryl palmitoleate (s_3656) in the cytoplasm. ergosteryl palmitoleate transport, ER membrane-lipid particle, no gene assigned.
- ergosteryl oleate (s_3442) ⇌ ergosteryl oleate (s_3658) in the cytoplasm. ergosteryl oleate transport, ER membrane-lipid particle, no gene assigned.
- episteryl palmitoleate (s_3434) ⇌ episteryl palmitoleate (s_3659) in the cytoplasm. episteryl palmitoleate transport, ER membrane-lipid particle, no gene assigned.
- episteryl oleate (s_3433) ⇌ episteryl oleate (s_3661) in the cytoplasm. episteryl oleate transport, ER membrane-lipid particle, no gene assigned.
- fecosteryl palmitoleate (s_3437) ⇌ fecosteryl palmitoleate (s_3662) in the cytoplasm. fecosteryl palmitoleate transport, ER membrane-lipid particle, no gene assigned.
- fecosteryl oleate (s_3436) ⇌ fecosteryl oleate (s_3663) in the cytoplasm. fecosteryl oleate transport, ER membrane-lipid particle, no gene assigned.
- lanosteryl palmitoleate (s_3440) ⇌ lanosteryl palmitoleate (s_3664) in the cytoplasm. lanosteryl palmitoleate transport, ER membrane-lipid particle, no gene assigned.
- lanosteryl oleate (s_3439) ⇌ lanosteryl oleate (s_3666) in the cytoplasm. lanosteryl oleate transport, ER membrane-lipid particle, no gene assigned.
- zymosteryl palmitoleate (s_3446) ⇌ zymosteryl palmitoleate (s_3667) in the cytoplasm. zymosteryl palmitoleate transport, ER membrane-lipid particle, no gene assigned.
- zymosteryl oleate (s_3445) ⇌ zymosteryl oleate (s_3668) in the cytoplasm. zymosteryl oleate transport, ER membrane-lipid particle, no gene assigned.
- phosphatidylcholine (1-16:0, 2-16:1) (s_3207) ⇌ phosphatidylcholine (1-16:0, 2-16:1) (s_3693) in the cytoplasm. phosphatidylcholine (1-16:0, 2-16:1) transport, ER membrane-lipid particle, no gene assigned.
- phosphatidylcholine (1-16:1, 2-16:1) (s_3208) ⇌ phosphatidylcholine (1-16:1, 2-16:1) (s_3695) in the cytoplasm. phosphatidylcholine (1-16:1, 2-16:1) transport, ER membrane-lipid particle, no gene assigned.
- phosphatidylcholine (1-18:0, 2-16:1) (s_3209) ⇌ phosphatidylcholine (1-18:0, 2-16:1) (s_3697) in the cytoplasm. phosphatidylcholine (1-18:0, 2-16:1) transport, ER membrane-lipid particle, no gene assigned.
- phosphatidylcholine (1-18:1, 2-16:1) (s_3210) ⇌ phosphatidylcholine (1-18:1, 2-16:1) (s_3699) in the cytoplasm. phosphatidylcholine (1-18:1, 2-16:1) transport, ER membrane-lipid particle, no gene assigned.
- phosphatidylcholine (1-16:0, 2-18:1) (s_3211) ⇌ phosphatidylcholine (1-16:0, 2-18:1) (s_3701) in the cytoplasm. phosphatidylcholine (1-16:0, 2-18:1) transport, ER membrane-lipid particle, no gene assigned.
- phosphatidylcholine (1-16:1, 2-18:1) (s_3212) ⇌ phosphatidylcholine (1-16:1, 2-18:1) (s_3702) in the cytoplasm. phosphatidylcholine (1-16:1, 2-18:1) transport, ER membrane-lipid particle, no gene assigned.
- phosphatidylcholine (1-18:0, 2-18:1) (s_3213) ⇌ phosphatidylcholine (1-18:0, 2-18:1) (s_3703) in the cytoplasm. phosphatidylcholine (1-18:0, 2-18:1) transport, ER membrane-lipid particle, no gene assigned.
- phosphatidylcholine (1-18:1, 2-18:1) (s_3214) ⇌ phosphatidylcholine (1-18:1, 2-18:1) (s_3704) in the cytoplasm. phosphatidylcholine (1-18:1, 2-18:1) transport, ER membrane-lipid particle, no gene assigned.
- phosphatidylethanolamine (1-16:0, 2-16:1) (s_3181) ⇌ phosphatidylethanolamine (1-16:0, 2-16:1) (s_3705) in the cytoplasm. phosphatidylethanolamine (1-16:0, 2-16:1) transport, ER membrane-lipid particle, no gene assigned.
- phosphatidylethanolamine (1-16:1, 2-16:1) (s_3185) ⇌ phosphatidylethanolamine (1-16:1, 2-16:1) (s_3706) in the cytoplasm. phosphatidylethanolamine (1-16:1, 2-16:1) transport, ER membrane-lipid particle, no gene assigned.
- phosphatidylethanolamine (1-18:0, 2-16:1) (s_3187) ⇌ phosphatidylethanolamine (1-18:0, 2-16:1) (s_3707) in the cytoplasm. phosphatidylethanolamine (1-18:0, 2-16:1) transport, ER membrane-lipid particle, no gene assigned.
- phosphatidylethanolamine (1-18:1, 2-16:1) (s_3189) ⇌ phosphatidylethanolamine (1-18:1, 2-16:1) (s_3708) in the cytoplasm. phosphatidylethanolamine (1-18:1, 2-16:1) transport, ER membrane-lipid particle, no gene assigned.
- phosphatidylethanolamine (1-16:0, 2-18:1) (s_3191) ⇌ phosphatidylethanolamine (1-16:0, 2-18:1) (s_3686) in the cytoplasm. phosphatidylethanolamine (1-16:0, 2-18:1) transport, ER membrane-lipid particle, no gene assigned.
- phosphatidylethanolamine (1-16:1, 2-18:1) (s_3193) ⇌ phosphatidylethanolamine (1-16:1, 2-18:1) (s_3688) in the cytoplasm. phosphatidylethanolamine (1-16:1, 2-18:1) transport, ER membrane-lipid particle, no gene assigned.
- phosphatidylethanolamine (1-18:0, 2-18:1) (s_3195) ⇌ phosphatidylethanolamine (1-18:0, 2-18:1) (s_3690) in the cytoplasm. phosphatidylethanolamine (1-18:0, 2-18:1) transport, ER membrane-lipid particle, no gene assigned.
- phosphatidylethanolamine (1-18:1, 2-18:1) (s_3197) ⇌ phosphatidylethanolamine (1-18:1, 2-18:1) (s_3692) in the cytoplasm. phosphatidylethanolamine (1-18:1, 2-18:1) transport, ER membrane-lipid particle, no gene assigned.
- 1-acylglycerophosphocholine (16:0) (s_3428) ⇌ 1-acylglycerophosphocholine (16:0) (s_3694) in the cytoplasm. 1-acylglycerophosphocholine (16:0) transport, ER membrane-lipid particle, no gene assigned.
- 1-acylglycerophosphocholine (16:1) (s_3429) ⇌ 1-acylglycerophosphocholine (16:1) (s_3696) in the cytoplasm. 1-acylglycerophosphocholine (16:1) transport, ER membrane-lipid particle, no gene assigned.
- 1-acylglycerophosphocholine (18:0) (s_3430) ⇌ 1-acylglycerophosphocholine (18:0) (s_3698) in the cytoplasm. 1-acylglycerophosphocholine (18:0) transport, ER membrane-lipid particle, no gene assigned.
- 1-acylglycerophosphocholine (18:1) (s_3431) ⇌ 1-acylglycerophosphocholine (18:1) (s_3700) in the cytoplasm. 1-acylglycerophosphocholine (18:1) transport, ER membrane-lipid particle, no gene assigned.
- 1-acylglycerophosphoethanolamine (16:0) (s_3424) ⇌ 1-acylglycerophosphoethanolamine (16:0) (s_3685) in the cytoplasm. 1-acylglycerophosphoethanolamine (16:0) transport, ER membrane-lipid particle, no gene assigned.
- 1-acylglycerophosphoethanolamine (16:1) (s_3425) ⇌ 1-acylglycerophosphoethanolamine (16:1) (s_3687) in the cytoplasm. 1-acylglycerophosphoethanolamine (16:1) transport, ER membrane-lipid particle, no gene assigned.
- 1-acylglycerophosphoethanolamine (18:0) (s_3426) ⇌ 1-acylglycerophosphoethanolamine (18:0) (s_3689) in the cytoplasm. 1-acylglycerophosphoethanolamine (18:0) transport, ER membrane-lipid particle, no gene assigned.
- 1-acylglycerophosphoethanolamine (18:1) (s_3427) ⇌ 1-acylglycerophosphoethanolamine (18:1) (s_3691) in the cytoplasm. 1-acylglycerophosphoethanolamine (18:1) transport, ER membrane-lipid particle, no gene assigned.
- phosphatidate (1-16:0, 2-18:1) (s_2962) ⇌ phosphatidate (1-16:0, 2-18:1) (s_2955) in the cytoplasm. phosphatidate (1-16:0, 2-18:1) transport, lipid particle-ER membrane, no gene assigned.
- phosphatidate (1-16:1, 2-18:1) (s_2963) ⇌ phosphatidate (1-16:1, 2-18:1) (s_2957) in the cytoplasm. phosphatidate (1-16:1, 2-18:1) transport, lipid particle-ER membrane, no gene assigned.
- phosphatidate (1-18:0, 2-18:1) (s_2964) ⇌ phosphatidate (1-18:0, 2-18:1) (s_2959) in the cytoplasm. phosphatidate (1-18:0, 2-18:1) transport, lipid particle-ER membrane, no gene assigned.
- phosphatidate (1-18:1, 2-18:1) (s_2965) ⇌ phosphatidate (1-18:1, 2-18:1) (s_2961) in the cytoplasm. phosphatidate (1-18:1, 2-18:1) transport, lipid particle-ER membrane, no gene assigned.

Subsystem: Transport [erm, lp]